glutathione-peroxide redox reactions in an organism or community that the file does not name
Subsystem of filtered-Reactions.tbl (DriesClose/Validation-PaRMMoSaHN), a genome-scale metabolic model of an organism or community that the file does not name. It holds 5 reactions and 3 genes.

- NAD + 2 GSH <=> H+ + NADH + Oxidized glutathione in the cytosol. glutathione:NAD+ oxidoreductase (EC 1.8.1.7, 1.6.4.2), encoded by MAHDIM_00650 or MAHDIM_11785. KEGG R00094; MetaNetX MNXR100097.
- 2 GSH + NADP <=> H+ + Oxidized glutathione + NADPH in the cytosol. glutathione:NADP+ oxidoreductase (EC 1.8.1.7, 1.6.4.2), encoded by MAHDIM_00650 or MAHDIM_11785. KEGG R00115; MetaNetX MNXR100098.
- 2 GSH + H2O2 => 2 H2O + Oxidized glutathione in the cytosol. Glutathione:hydrogen-peroxide oxidoreductase (EC 1.11.1.9), encoded by MAHDIM_07730. KEGG R00274; MetaNetX MNXR100446.
- 2 GSH + 5(S)-HPETE => H2O + Oxidized glutathione + 5-HETE in the cytosol. Glutathione: 5-HPETE oxidoreductase (EC 1.11.1.9), encoded by MAHDIM_07730. MetaNetX MNXR110745.
- 2 GSH + 15(S)-HPETE => H2O + Oxidized glutathione + 15(S)-HETE in the cytosol. Glutathione: 15-HPETE oxidoreductase (EC 1.11.1.9), encoded by MAHDIM_07730. KEGG R07035; MetaNetX MNXR110746.

Genes: MAHDIM_00650, MAHDIM_11785, MAHDIM_07730